One subsystem of Oscillatoria-nigro-viridis (paromita98/RECONSTRUCTION-OF-GENOME-SCALE-METABOLIC-MODEL), a genome-scale metabolic model of an organism or community that the file does not name: 20 reactions and 1 gene.

reaction | equation | compartment | EC | gene rule | PMID
Adenosine aminohydrolase | H2O + H+ + Adenosine => NH3 + Inosine | cytosol | 3.5.4.4 | NC_019729_1_3518995_3519777 | -
inosine:phosphate alpha-D-ribosyltransferase | Phosphate + Inosine <=> Ribose 1-phosphate + HYXN | cytosol | 2.4.2.1 | NC_019729_1_3518995_3519777 | -
IMP:diphosphate phospho-D-ribosyltransferase | PRPP + HYXN => PPi + H+ + IMP | cytosol | 2.4.2.8 | - | -
Deoxyinosine:orthophosphate ribosyltransferase | Phosphate + Deoxyinosine <=> HYXN + deoxyribose-1-phosphate | cytosol | 2.4.2.1 | NC_019729_1_3518995_3519777 | -
Deoxyguanosine:orthophosphate ribosyltransferase | Phosphate + Deoxyguanosine <=> Guanine + deoxyribose-1-phosphate | cytosol | 2.4.2.1 | NC_019729_1_3518995_3519777 | -
GMP:diphosphate 5-phospho-alpha-D-ribosyltransferase | PRPP + Guanine => PPi + H+ + GMP | cytosol | 2.4.2.7 | - | -
guanosine:phosphate alpha-D-ribosyltransferase | Phosphate + Guanosine <=> Ribose 1-phosphate + Guanine | cytosol | 2.4.2.1 | NC_019729_1_3518995_3519777 | -
Adenosine:phosphate alpha-D-ribosyltransferase | Phosphate + Adenosine <=> Adenine + Ribose 1-phosphate | cytosol | 2.4.2.1 | NC_019729_1_3518995_3519777 | -
AMP:diphosphate phospho-D-ribosyltransferase | PRPP + Adenine => PPi + H+ + AMP | cytosol | 2.4.2.7 | - | -
Deoxyadenosine:orthophosphate ribosyltransferase | Phosphate + Deoxyadenosine <=> Adenine + deoxyribose-1-phosphate | cytosol | 2.4.2.1 | NC_019729_1_3518995_3519777 | -
deoxyuridine:orthophosphate 2-deoxy-D-ribosyltransferase | Phosphate + Deoxyuridine <=> Uracil + deoxyribose-1-phosphate | cytosol | 2.4.2.1 | NC_019729_1_3518995_3519777 | -
purine-nucleoside:phosphate ribosyltransferase | Phosphate + Nebularine <=> Ribose 1-phosphate + Purine | cytosol | 2.4.2.1 | NC_019729_1_3518995_3519777 | -
N-Ribosylnicotinamide:orthophosphate ribosyltransferase | Phosphate + N-Ribosylnicotinamide => H+ + Ribose 1-phosphate + Nicotinamide | cytosol | 2.4.2.1 | NC_019729_1_3518995_3519777 | -
Nicotinate D-ribonucleoside:orthophosphate ribosyltransferase | Phosphate + Nicotinate D-ribonucleoside => H+ + Ribose 1-phosphate + Niacin | cytosol | 2.4.2.1 | NC_019729_1_3518995_3519777 | -
Xanthosine:orthophosphate ribosyltransferase | Phosphate + Xanthosine => Ribose 1-phosphate + XAN | cytosol | 2.4.2.1 | NC_019729_1_3518995_3519777 | -
XMP:pyrophosphate phosphoribosyltransferase | PRPP + XAN => PPi + H+ + XMP | cytosol | 2.4.2.8 | - | -
Deoxyadenosine aminohydrolase | H2O + H+ + Deoxyadenosine => NH3 + Deoxyinosine | cytosol | 3.5.4.4 | NC_019729_1_3518995_3519777 | -
6-thioinosine 5'-monophosphate:diphosphate phospho-D-ribosyltransferase | PRPP + Mercaptopurine <=> PPi + 6-Thioinosine 5'-monophosphate | cytosol | 2.4.2.8 | - | -
6-methylthiopurine 5'-monophosphate ribonucleotide:diphosphate phospho-D-ribosyltransferase | PRPP + 6-Methylmercaptopurine => PPi + 6-Methylthioinosine-5'-monophosphate | cytosol | 2.4.2.8 | - | -
6-thioguanosine monophosphate:diphosphate phospho-D-ribosyltransferase | PRPP + Thioguanine <=> PPi + 6-Thioguanosine monophosphate | cytosol | 2.4.2.8 | - | -

Subsystem: adenine and adenosine salvage III